# Butanoate metabolism - Bacillus velezensis SQR9
KEGG pathway bamy00650
Organism: Bacillus velezensis SQR9 (Prokaryotes > Bacteria > Bacilli > Bacillus)
Derived from the reference map by orthology, which does not show that the pathway is active here.
Class: Metabolism > Carbohydrate metabolism

Ketone body biosynthesis, acetyl-CoA => acetoacetate/3-hydroxybutyrate/acetone (module M00088, partly present):
(1) Acetyl-CoA <=> Acetoacetyl-CoA. 2 Acetyl-CoA <=> CoA + Acetoacetyl-CoA (R00238, EC 2.3.1.9). Catalysed by acetyl-CoA C-acetyltransferase: yhfS (V529_09950), mmgA (V529_25180).
(2) Acetoacetyl-CoA + Acetyl-CoA => (S)-3-Hydroxy-3-methylglutaryl-CoA. Reaction R01978. No gene is listed for this step.
(3) (S)-3-Hydroxy-3-methylglutaryl-CoA => Acetoacetate + Acetyl-CoA. (S)-3-Hydroxy-3-methylglutaryl-CoA <=> Acetyl-CoA + Acetoacetate (R01360, EC 4.1.3.4). Catalysed by hydroxymethylglutaryl-CoA lyase: yngG (V529_18050).
(4) Acetoacetate <=> (R)-3-Hydroxybutanoate. (R)-3-Hydroxybutanoate + NAD+ <=> Acetoacetate + NADH + H+ (R01361, EC 1.1.1.30). Catalysed by 3-hydroxybutyrate dehydrogenase: yxjF (V529_17900), yxjF1 (V529_40420).
(5) From the product of step 3: Acetoacetate => Acetone. Acetoacetate <=> Acetone + CO2 (R01366, EC 4.1.1.4). Catalysed by acetoacetate decarboxylase: V529_32620.

GABA (gamma-Aminobutyrate) shunt (module M00027, partly present):
(1) L-Glutamate => 4-Aminobutanoate. Reaction R00261. No gene is listed for this step.
(2) 4-Aminobutanoate <=> Succinate semialdehyde. 4-Aminobutanoate + 2-Oxoglutarate <=> Succinate semialdehyde + L-Glutamate (R01648, EC 2.6.1.19). Catalysed by 4-aminobutyrate aminotransferase / (S)-3-amino-2-methylpropionate transaminase / 5-aminovalerate transaminase: gabT (V529_03760).
(3) Succinate semialdehyde => Succinate. Succinate semialdehyde + NAD+ + H2O <=> Succinate + NADH + H+ (R00713, EC 1.2.1.16). Catalysed by succinate-semialdehyde dehydrogenase / glutarate-semialdehyde dehydrogenase: gabD (V529_03770). Alternatively: Succinate semialdehyde + NADP+ + H2O <=> Succinate + NADPH + H+ (R00714, EC 1.2.1.16, 1.2.1.79). Catalysed by succinate-semialdehyde dehydrogenase / glutarate-semialdehyde dehydrogenase: gabD.

Further reactions:
  Acetoacetate <=> Acetoacetyl-CoA. Succinyl-CoA + Acetoacetate <=> Succinate + Acetoacetyl-CoA (R00410, EC 2.8.3.5). Catalysed by 3-oxoacid CoA-transferase subunit A: scoA (V529_17920); 3-oxoacid CoA-transferase subunit B: scoB (V529_17910).
  Acetoacetyl-CoA <=> Acetoacetate. Acetoacetyl-CoA + Acetate <=> Acetoacetate + Acetyl-CoA (R01359, EC 2.8.3.8). Catalysed by acetate CoA/acetoacetate CoA-transferase alpha subunit: yodS (V529_21790); acetate CoA/acetoacetate CoA-transferase beta subunit: yodR (V529_21780).
  Succinate <=> Fumarate. Quinone + Succinate <=> Hydroquinone + Fumarate (R02164, EC 1.3.5.1). Catalysed by succinate dehydrogenase flavoprotein subunit: sdhA (V529_28370); succinate dehydrogenase iron-sulfur subunit: sdhB (V529_28360); succinate dehydrogenase cytochrome b subunit: sdhC (V529_28380).
  Pyruvate => (S)-2-Acetolactate. (S)-2-Acetolactate + CO2 <=> 2 Pyruvate (R00226, EC 2.2.1.6). Catalysed by acetolactate synthase I/II/III large subunit: ilvB (V529_28250), alsS (V529_35860); acetolactate synthase I/III small subunit: ilvH (V529_28240).
  (S)-2-Acetolactate => (R)-Acetoin. (S)-2-Acetolactate <=> (R)-Acetoin + CO2 (R02948, EC 4.1.1.5). Catalysed by acetolactate decarboxylase: alsD (V529_35850).
  (R)-Acetoin <=> (R,R)-Butane-2,3-diol. (R,R)-Butane-2,3-diol + NAD+ <=> (R)-Acetoin + NADH + H+ (R02946, EC 1.1.1.4). Catalysed by (R,R)-butanediol dehydrogenase / meso-butanediol dehydrogenase / diacetyl reductase: gutB1 (V529_01660), ydjL (V529_05910).
  Diacetyl => (R)-Acetoin. (R)-Acetoin + NAD+ <=> Diacetyl + NADH + H+ (R02855, EC 1.1.1.303). Catalysed by (R,R)-butanediol dehydrogenase / meso-butanediol dehydrogenase / diacetyl reductase: gutB1, ydjL.
  Butanoyl-CoA <=> Butanoylphosphate. Butanoyl-CoA + Orthophosphate <=> CoA + Butanoylphosphate (R01174, EC 2.3.1.19). Catalysed by phosphate butyryltransferase: ptb (V529_25100).
  Butanoyl-CoA <=> Butanoic acid. Butanoyl-CoA + Acetate <=> Butanoic acid + Acetyl-CoA (R01179, EC 2.8.3.8). Catalysed by acetate CoA/acetoacetate CoA-transferase alpha subunit: yodS; acetate CoA/acetoacetate CoA-transferase beta subunit: yodR.
  Butanoic acid <=> Butanoylphosphate. ATP + Butanoic acid <=> ADP + Butanoylphosphate (R01688, EC 2.7.2.7). Catalysed by butyrate kinase: buk (V529_25080).
  Crotonoyl-CoA <=> (S)-3-Hydroxybutanoyl-CoA. (S)-3-Hydroxybutanoyl-CoA <=> Crotonoyl-CoA + H2O (R03026, EC 4.2.1.150). Catalysed by short-chain-enoyl-CoA hydratase: yngF (V529_18040).
  (S)-3-Hydroxybutanoyl-CoA <=> Acetoacetyl-CoA. (S)-3-Hydroxybutanoyl-CoA + NAD+ <=> Acetoacetyl-CoA + NADH + H+ (R01975, EC 1.1.1.35). Catalysed by 3-hydroxyacyl-CoA dehydrogenase: yusL (V529_32530).
  (S)-3-Hydroxybutanoyl-CoA <=> Acetoacetyl-CoA. (S)-3-Hydroxybutanoyl-CoA + NADP+ <=> Acetoacetyl-CoA + NADPH + H+ (R01976, EC 1.1.1.157). Catalysed by 3-hydroxybutyryl-CoA dehydrogenase: mmgB (V529_25170).
  meso-2,3-Butanediol <=> (S)-Acetoin. meso-2,3-Butanediol + NAD+ <=> (S)-Acetoin + NADH + H+ (R10504, EC 1.1.1.-). Catalysed by (R,R)-butanediol dehydrogenase / meso-butanediol dehydrogenase / diacetyl reductase: gutB1, ydjL.
